Parageobacillus_toebii_MAG_01__testmultiplegenomes_RAST_fbamodel_SEED_model (TheMEMOLab/SalmonMicrobialGenomeAtlas_SMGA): Thiamine metabolism
Organism: Parageobacillus toebii
4 reactions and 3 genes.
The model file names no subsystems; reactions are grouped by the subsystem or pathway that their identifiers have in BiGG, VMH, KEGG or MetaCyc, so a group may be only a fragment of its pathway.

reaction | equation | compartment | EC | gene rule | PMID
2 methyl 4 amino 5 hydroxymethylpyrimidine diphosphate 4 methyl 5 2 phosphoethyl thiazole 2 methyl 4 aminopyridine 5 methenyltransferase | 4-Methyl-5--2-phosphoethyl-thiazole + 4-Amino-2-methyl-5-diphosphomethylpyrimidine -> PPi + Thiamine phosphate | cytosol_0 | 2.5.1.3 | Parageobacillus_toebii_MAG_01__testmultiplegenomes.RAST.CDS.2339 | -
ATP thiamine diphosphotransferase | ATP + Thiamin -> AMP + TPP + H+ | cytosol_0 | 2.7.6.2 | Parageobacillus_toebii_MAG_01__testmultiplegenomes.RAST.CDS.2294 | -
1-Deoxy-D-xylulose-5-phosphate pyruvate-lyase (carboxylating) | Pyruvate + H+ + Glyceraldehyde3-phosphate -> CO2 + 1-deoxy-D-xylulose5-phosphate | cytosol_0 | 2.2.1.7 | Parageobacillus_toebii_MAG_01__testmultiplegenomes.RAST.CDS.1150 | -
thiamine phosphate diphosphorylase | 2 H+ + 4-Amino-2-methyl-5-diphosphomethylpyrimidine + 2-(2-Carboxy-4-methylthiazol-5-yl)ethyl phosphate -> CO2 + PPi + Thiamine phosphate | cytosol_0 | 2.5.1.3 | Parageobacillus_toebii_MAG_01__testmultiplegenomes.RAST.CDS.2339 | -

Genes: Parageobacillus_toebii_MAG_01__testmultiplegenomes.RAST.CDS.2339, Parageobacillus_toebii_MAG_01__testmultiplegenomes.RAST.CDS.2294, Parageobacillus_toebii_MAG_01__testmultiplegenomes.RAST.CDS.1150